A KEGG organism pathway
Organism: Mycobacterium tuberculosis variant bovis AF2122/97 (Prokaryotes > Bacteria > Actinomycetota > Mycobacterium)
Derived from the reference map by orthology, which does not show that the pathway is active here.

[Genes]
BQ2027_MB2214: hypothetical protein [K02342; EC 2.7.7.7]
dnaQ (BQ2027_MB3738C): probable dna polymerase iii (epsilon subunit) dnaq [K02342; EC 2.7.7.7]
dnaE1 (BQ2027_MB1574): probable dna polymerase iii (alpha chain) dnae1 (dna nucleotidyltransferase) [K02337; EC 2.7.7.7]
dnaZX (BQ2027_MB3748C): DNA POLYMERASE III (SUBUNIT GAMMA/TAU) DNAZ/X [K02343; EC 2.7.7.7]
BQ2027_MB3668C: possible dna polymerase [K02341; EC 2.7.7.7]
BQ2027_MB2436C: hypothetical protein [K02340; EC 2.7.7.7]
dnaN (BQ2027_MB0002): DNA POLYMERASE III (BETA CHAIN) DNAN (DNA NUCLEOTIDYLTRANSFERASE) [K02338; EC 2.7.7.7]
dnaB (BQ2027_MB0059): PROBABLE REPLICATIVE DNA HELICASE DNAB [K02314; EC 5.6.2.3]
dnaG (BQ2027_MB2372C): PROBABLE DNA PRIMASE DNAG [K02316; EC 2.7.7.101]
ssb (BQ2027_MB0055): single-strand binding protein ssb (helix-destabilizing protein) [K03111]
BQ2027_MB2505C: hypothetical protein [K03111]
BQ2027_MB2253C: multifunctional protein. has rnase h,alpha-ribazole phosphatase, and acid phosphatase activities. [K22316; EC 3.1.26.4, 3.1.3.73]
rnhB (BQ2027_MB2926C): PROBABLE RIBONUCLEASE HII PROTEIN RNHB (RNASE HII) [K03470; EC 3.1.26.4]
polA (BQ2027_MB1655): probable dna polymerase i pola [K02335; EC 2.7.7.7]
ligA (BQ2027_MB3039C): dna ligase [nad dependent] liga (polydeoxyribonucleotide synthase [nad+]) [K01972; EC 6.5.1.2]

The pathway described above: DNA replication - Mycobacterium tuberculosis variant bovis AF2122/97
KEGG pathway mbo03030
Class: Genetic Information Processing > Replication and repair
